One subsystem of EMBL GEMs Brevibacterium casei S18, a genome-scale metabolic model of Brevibacterium casei S18: 92 reactions and 32 genes.
The model file names no subsystems; reactions are grouped by the subsystem or pathway that their identifiers have in BiGG, VMH, KEGG or MetaCyc, so a group may be only a fragment of its pathway.

- Acetoacetyl-ACP + H+ + NADPH <=> (3R)-3-Hydroxyacyl-[acyl-carrier protein] + NADP+ in the cytosol. 3-oxoacyl-[acyl-carrier-protein] reductase (n-C4:0) (EC 1.1.1.100), encoded by WP_009374537.1 or WP_009375858.1 or WP_009379990.1 or WP_040342280.1.
- (3R)-3-Hydroxyacyl-[acyl-carrier protein] => But-2-enoyl-[acyl-carrier protein] + H2O in the cytosol. 3-hydroxyacyl-[acyl-carrier-protein] dehydratase (n-C4:0) (EC 4.2.1.58), no gene assigned.
- But-2-enoyl-[acyl-carrier protein] + H+ + NADPH => Butyryl-ACP (n-C4:0ACP) + NADP+ in the cytosol. Enoyl-[acyl-carrier-protein] reductase (NADPH) (n-C4:0) (EC 2.3.1.86), no gene assigned.
- Butyryl-ACP (n-C4:0ACP) + H+ + Malonyl-[acyl-carrier protein] => 3-Oxohexanoyl-[acyl-carrier protein] + Acyl carrier protein + CO2 in the cytosol. 3-oxoacyl-[acyl-carrier-protein] synthase (n-C6:0) (EC 2.3.1.86), encoded by WP_009378705.1 or fabF.
- 3-Oxohexanoyl-[acyl-carrier protein] + H+ + NADPH <=> (R)-3-Hydroxyhexanoyl-[acyl-carrier protein] + NADP+ in the cytosol. 3-oxoacyl-[acyl-carrier-protein] reductase (n-C6:0) (EC 2.3.1.86), encoded by WP_009374537.1 or WP_009375858.1 or WP_009379990.1 or WP_040342280.1.
- (R)-3-Hydroxyhexanoyl-[acyl-carrier protein] => H2O + Trans-Hex-2-enoyl-[acyl-carrier protein] in the cytosol. 3-hydroxyacyl-[acyl-carrier-protein] dehydratase (n-C6:0) (EC 4.2.1.59), no gene assigned.
- H+ + NADPH + Trans-Hex-2-enoyl-[acyl-carrier protein] => Hexanoyl-ACP (n-C6:0ACP) + NADP+ in the cytosol. Enoyl-[acyl-carrier-protein] reductase (NADPH) (n-C6:0) (EC 2.3.1.86), no gene assigned.
- H+ + Hexanoyl-ACP (n-C6:0ACP) + Malonyl-[acyl-carrier protein] => 3-Oxooctanoyl-[acyl-carrier protein] + Acyl carrier protein + CO2 in the cytosol. 3-oxoacyl-[acyl-carrier-protein] synthase (n-C8:0) (EC 2.3.1.86), encoded by WP_009378705.1 or fabF.
- 3-Oxooctanoyl-[acyl-carrier protein] + H+ + NADPH <=> (R)-3-Hydroxyoctanoyl-[acyl-carrier protein] + NADP+ in the cytosol. 3-oxoacyl-[acyl-carrier-protein] reductase (n-C8:0) (EC 2.3.1.86), encoded by WP_009374537.1 or WP_009375858.1 or WP_009379990.1 or WP_040342280.1.
- Acyl carrier protein + ATP + Tetradecanoate (n-C14:0) => AMP + Myristoyl-ACP (n-C14:0ACP) + Diphosphate in the cytosol. Acyl-[acyl-carrier-protein] synthetase (n-C14:0) (EC 6.2.1.20), encoded by WP_009377094.1.
- H+ + Malonyl-[acyl-carrier protein] + Myristoyl-ACP (n-C14:0ACP) => 3-Oxohexadecanoyl-[acyl-carrier protein] + Acyl carrier protein + CO2 in the cytosol. 3-oxoacyl-[acyl-carrier-protein] synthase (n-C16:0) (EC 2.3.1.86), encoded by WP_009378705.1 or fabF.
- 3-Oxohexadecanoyl-[acyl-carrier protein] + H+ + NADPH <=> R-3-hydroxypalmitoyl-[acyl-carrier protein] + NADP+ in the cytosol. 3-oxoacyl-[acyl-carrier-protein] reductase (n-C16:0) (EC 2.3.1.86), encoded by WP_009374537.1 or WP_009375858.1 or WP_009379990.1 or WP_040342280.1.
- R-3-hydroxypalmitoyl-[acyl-carrier protein] => H2O + Trans-Hexadec-2-enoyl-[acyl-carrier protein] in the cytosol. 3-hydroxyacyl-[acyl-carrier-protein] dehydratase (n-C16:0) (EC 4.2.1.59), no gene assigned.
- H+ + NADH + Trans-Hexadec-2-enoyl-[acyl-carrier protein] => NAD+ + Palmitoyl-ACP (n-C16:0ACP) in the cytosol. Enoyl-[acyl-carrier-protein] reductase (NADH) (n-C16:0) (EC 1.3.1.9), no gene assigned.
- H+ + Malonyl-[acyl-carrier protein] + Palmitoyl-ACP (n-C16:0ACP) => 3-Oxooctadecanoyl-[acyl-carrier protein] + Acyl carrier protein + CO2 in the cytosol. 3-oxoacyl-[acyl-carrier-protein] synthase (n-C18:0) (EC 2.3.1.41), encoded by WP_009378705.1 or fabF.
- 3-Oxooctadecanoyl-[acyl-carrier protein] + H+ + NADPH <=> (R)-3-Hydroxyoctadecanoyl-[acyl-carrier protein] + NADP+ in the cytosol. 3-oxoacyl-[acyl-carrier-protein] reductase (n-C18:0) (EC 1.1.1.100), encoded by WP_009374537.1 or WP_009375858.1 or WP_009379990.1 or WP_040342280.1.
- (R)-3-Hydroxyoctadecanoyl-[acyl-carrier protein] => H2O + Trans-octadec-2-enoyl-[acyl-carrier protein] in the cytosol. 3-hydroxyacyl-[acyl-carrier-protein] dehydratase (n-C18:0) (EC 4.2.1.61), no gene assigned.
- H+ + NADPH + Trans-octadec-2-enoyl-[acyl-carrier protein] => NADP+ + Octadecanoyl-ACP (n-C18:0ACP) in the cytosol. Enoyl-[acyl-carrier-protein] reductase (NADPH) (n-C18:0) (EC 1.3.1.10), no gene assigned.
- Acyl carrier protein + ATP + Tetradecenoate (n-C14:1) => AMP + Diphosphate + Cis-tetradec-7-enoyl-[acyl-carrier protein] (n-C14:1) in the cytosol. Acyl-[acyl-carrier-protein] synthetase  (n-C14:1) (EC 6.2.1.20), encoded by WP_009377094.1.
- H+ + Malonyl-[acyl-carrier protein] + Cis-tetradec-7-enoyl-[acyl-carrier protein] (n-C14:1) => 3-oxo-cis-palm-9-eoyl-[acyl-carrier protein] + Acyl carrier protein + CO2 in the cytosol. 3-oxoacyl-[acyl-carrier-protein] synthase (n-C16:1) (EC 2.3.1.41), encoded by WP_009378705.1 or fabF.
- 3-oxo-cis-palm-9-eoyl-[acyl-carrier protein] + H+ + NADPH => (R)-3-hydroxy-cis-palm-9-eoyl-[acyl-carrier protein] + NADP+ in the cytosol. 3-oxoacyl-[acyl-carrier-protein] reductase (n-C16:1) (EC 1.1.1.100), encoded by WP_009374537.1 or WP_009375858.1 or WP_009379990.1 or WP_040342280.1.
- (R)-3-hydroxy-cis-palm-9-eoyl-[acyl-carrier protein] => H2O + Trans-3-cis-9-palmitoleoyl-[acyl-carrier protein] in the cytosol. 3-hydroxyacyl-[acyl-carrier-protein] dehydratase (n-C16:1) (EC 4.2.1.61), no gene assigned.
- H+ + NADH + Trans-3-cis-9-palmitoleoyl-[acyl-carrier protein] => Cis-hexadec-9-enoyl-[acyl-carrier protein] (n-C16:1) + NAD+ in the cytosol. Enoyl-[acyl-carrier-protein] reductase (NADH) (n-C16:1) (EC 1.3.1.9), no gene assigned.
- H+ + Cis-hexadec-9-enoyl-[acyl-carrier protein] (n-C16:1) + Malonyl-[acyl-carrier protein] => 3-oxo-cis-vacc-11-enoyl-[acyl-carrier protein] + Acyl carrier protein + CO2 in the cytosol. 3-oxoacyl-[acyl-carrier-protein] synthase (n-C18:1) (EC 2.3.1.179), encoded by WP_009378705.1 or fabF.
- 3-oxo-cis-vacc-11-enoyl-[acyl-carrier protein] + H+ + NADPH => (R)-3-hydroxy-cis-vacc-11-enoyl-[acyl-carrier protein] + NADP+ in the cytosol. 3-oxoacyl-[acyl-carrier-protein] reductase (n-C18:1) (EC 1.1.1.100), encoded by WP_009374537.1 or WP_009375858.1 or WP_009379990.1 or WP_040342280.1.
- (R)-3-hydroxy-cis-vacc-11-enoyl-[acyl-carrier protein] => H2O + Trans-3-cis-11-vacceoyl-[acyl-carrier protein] in the cytosol. 3-hydroxyacyl-[acyl-carrier-protein] dehydratase (n-C18:1) (EC 4.2.1.61), no gene assigned.
- H+ + NADPH + Trans-3-cis-11-vacceoyl-[acyl-carrier protein] => NADP+ + Cis-octadec-11-enoyl-[acyl-carrier protein] (n-C18:1) in the cytosol. Enoyl-[acyl-carrier-protein] reductase (NADPH) (n-C18:1) (EC 1.3.1.10), no gene assigned.
- Acyl carrier protein + ATP + Hexadecanoate (n-C16:0) => AMP + Palmitoyl-ACP (n-C16:0ACP) + Diphosphate in the cytosol. Acyl-[acyl-carrier-protein] synthetase  (n-C16:0) (EC 6.2.1.20), encoded by WP_009377094.1.
- Acyl carrier protein + ATP + Hexadecenoate (n-C16:1) => AMP + Cis-hexadec-9-enoyl-[acyl-carrier protein] (n-C16:1) + Diphosphate in the cytosol. Acyl-[acyl-carrier-protein] synthetase  (n-C16:1), encoded by WP_009377094.1.
- H2O + Cis-hexadec-9-enoyl-[acyl-carrier protein] (n-C16:1) => Acyl carrier protein + H+ + Hexadecenoate (n-C16:1) in the cytosol. Fatty-acyl-ACP hydrolase (EC 3.1.2.14), no gene assigned.
- Acyl carrier protein + ATP + Octadecenoate (n-C18:1) => AMP + Cis-octadec-11-enoyl-[acyl-carrier protein] (n-C18:1) + Diphosphate in the cytosol. Acyl-[acyl-carrier-protein] synthetase  (n-C18:1), encoded by WP_009377094.1.
- Acyl carrier protein + ATP + Dodecanoate (n-C12:0) => AMP + Dodecanoyl-ACP (n-C12:0ACP) + Diphosphate in the cytosol. Acyl-[acyl-carrier-protein] synthetase  (n-C12:0) (EC 6.2.1.), encoded by WP_009377094.1.
- Dodecanoyl-ACP (n-C12:0ACP) + H+ + Malonyl-[acyl-carrier protein] => 3-Oxotetradecanoyl-[acyl-carrier protein] + Acyl carrier protein + CO2 in the cytosol. 3-oxoacyl-[acyl-carrier-protein] synthase (n-C14:0) (EC 2.3.1.86), encoded by WP_009378705.1 or fabF.
- 3-Oxotetradecanoyl-[acyl-carrier protein] + H+ + NADPH <=> (R)-3-Hydroxytetradecanoyl-[acyl-carrier protein] + NADP+ in the cytosol. 3-oxoacyl-[acyl-carrier-protein] reductase (n-C14:0) (EC 2.3.1.86), encoded by WP_009374537.1 or WP_009375858.1 or WP_009379990.1 or WP_040342280.1.
- Acyl carrier protein + ATP + Decanoate (n-C10:0) => AMP + Decanoyl-ACP (n-C10:0ACP) + Diphosphate in the cytosol. Acyl-[acyl-carrier-protein] synthetase  (n-C10:0) (EC 6.2.1.20), encoded by WP_009377094.1.
- Decanoyl-ACP (n-C10:0ACP) + H+ + Malonyl-[acyl-carrier protein] => 3-Oxododecanoyl-[acyl-carrier protein] + Acyl carrier protein + CO2 in the cytosol. 3-oxoacyl-[acyl-carrier-protein] synthase (n-C12:0) (EC 2.3.1.86), encoded by WP_009378705.1 or fabF.
- 3-Oxododecanoyl-[acyl-carrier protein] + H+ + NADPH <=> (R)-3-Hydroxydodecanoyl-[acyl-carrier protein] + NADP+ in the cytosol. 3-oxoacyl-[acyl-carrier-protein] reductase (n-C12:0) (EC 2.3.1.86), encoded by WP_009374537.1 or WP_009375858.1 or WP_009379990.1 or WP_040342280.1.
- Acyl carrier protein + ATP + Octanoate (n-C8:0) => AMP + Octanoyl-ACP (n-C8:0ACP) + Diphosphate in the cytosol. Acyl-[acyl-carrier-protein] synthetase  (n-C8:0) (EC 6.2.1.), encoded by WP_009377094.1.
- H+ + Malonyl-[acyl-carrier protein] + Octanoyl-ACP (n-C8:0ACP) => 3-Oxodecanoyl-[acyl-carrier protein] + Acyl carrier protein + CO2 in the cytosol. 3-oxoacyl-[acyl-carrier-protein] synthase (n-C10:0) (EC 2.3.1.86), encoded by WP_009378705.1 or fabF.
- 3-Oxodecanoyl-[acyl-carrier protein] + H+ + NADPH <=> (R)-3-Hydroxydecanoyl-[acyl-carrier protein] + NADP+ in the cytosol. 3-oxoacyl-[acyl-carrier-protein] reductase (n-C10:0) (EC 2.3.1.86), encoded by WP_009374537.1 or WP_009375858.1 or WP_009379990.1 or WP_040342280.1.
- (R)-3-Hydroxydecanoyl-[acyl-carrier protein] => H2O + Trans-Dec-2-enoyl-[acyl-carrier protein] in the cytosol. 3-hydroxyacyl-[acyl-carrier-protein] dehydratase (n-C10:0) (EC 4.2.1.59), no gene assigned.
- Trans-Dec-2-enoyl-[acyl-carrier protein] <=> Cis-dec-3-enoyl-[acyl-carrier protein] (n-C10:1) in the cytosol. Trans-2-decenoyl-ACP isomerase, no gene assigned.
- Cis-dec-3-enoyl-[acyl-carrier protein] (n-C10:1) + H+ + Malonyl-[acyl-carrier protein] => 3-oxo-cis-dodec-5-enoyl-[acyl-carrier protein] + Acyl carrier protein + CO2 in the cytosol. 3-oxoacyl-[acyl-carrier-protein] synthase (n-C12:1) (EC 2.3.1.41), encoded by WP_009378705.1 or fabF.
- 3-oxo-cis-dodec-5-enoyl-[acyl-carrier protein] + H+ + NADPH => (R)-3-hydroxy-cis-dodec-5-enoyl-[acyl-carrier protein] + NADP+ in the cytosol. 3-oxoacyl-[acyl-carrier-protein] reductase (n-C12:1) (EC 1.1.1.100), encoded by WP_009374537.1 or WP_009375858.1 or WP_009379990.1 or WP_040342280.1.
- (R)-3-hydroxy-cis-dodec-5-enoyl-[acyl-carrier protein] => H2O + Trans-3-cis-5-dodecenoyl-[acyl-carrier protein] in the cytosol. 3-hydroxyacyl-[acyl-carrier-protein] dehydratase (n-C12:1) (EC 4.2.1.61), no gene assigned.
- H+ + NADPH + Trans-3-cis-5-dodecenoyl-[acyl-carrier protein] => Cis-dodec-5-enoyl-[acyl-carrier protein] (n-C12:1) + NADP+ in the cytosol. Enoyl-[acyl-carrier-protein] reductase (NADPH) (n-C12:1) (EC 1.3.1.10), no gene assigned.
- Cis-dodec-5-enoyl-[acyl-carrier protein] (n-C12:1) + H+ + Malonyl-[acyl-carrier protein] => 3-oxo-cis-myristol-7-eoyl-[acyl-carrier protein] + Acyl carrier protein + CO2 in the cytosol. 3-oxoacyl-[acyl-carrier-protein] synthase (n-C14:1) (EC 2.3.1.41), encoded by WP_009378705.1 or fabF.
- 3-oxo-cis-myristol-7-eoyl-[acyl-carrier protein] + H+ + NADPH => (R)-3-hydroxy-cis-myristol-7-eoyl-[acyl-carrier protein] + NADP+ in the cytosol. 3-oxoacyl-[acyl-carrier-protein] reductase (n-C14:1) (EC 1.1.1.100), encoded by WP_009374537.1 or WP_009375858.1 or WP_009379990.1 or WP_040342280.1.
- (R)-3-hydroxy-cis-myristol-7-eoyl-[acyl-carrier protein] => H2O + Trans-3-cis-7-myristoleoyl-[acyl-carrier protein] in the cytosol. 3-hydroxyacyl-[acyl-carrier-protein] dehydratase (n-C14:1) (EC 4.2.1.61), no gene assigned.
- H+ + NADPH + Trans-3-cis-7-myristoleoyl-[acyl-carrier protein] => NADP+ + Cis-tetradec-7-enoyl-[acyl-carrier protein] (n-C14:1) in the cytosol. Enoyl-[acyl-carrier-protein] reductase (NADPH) (n-C14:1) (EC 1.3.1.10), no gene assigned.
- H2O + Cis-tetradec-7-enoyl-[acyl-carrier protein] (n-C14:1) => Acyl carrier protein + H+ + Tetradecenoate (n-C14:1) in the cytosol. Fatty-acyl-ACP hydrolase (EC 3.1.2.14), no gene assigned.
- 2 D-Alanine + ATP <=> ADP + D-Alanyl-D-alanine + H+ + Phosphate in the cytosol. D-alanine-D-alanine ligase (reversible) (EC 6.3.2.4), encoded by WP_009378235.1.
- D-Alanyl-D-alanine + ATP + UDP-N-acetylmuramoyl-L-alanyl-D-gamma-glutamyl-meso-2,6-diaminopimelate => ADP + H+ + Phosphate + UDP-N-acetylmuramoyl-L-alanyl-D-glutamyl-meso-2,6-diaminopimeloyl-D-alanyl-D-alanine in the cytosol. UDP-N-acetylmuramoyl-L-alanyl-D-glutamyl-meso-2,6-diaminopimeloyl-D-alanyl-D-alanine synthetase (EC 6.3.2.10), encoded by WP_009379939.1.
- Undecaprenyl phosphate + UDP-N-acetylmuramoyl-L-alanyl-D-glutamyl-meso-2,6-diaminopimeloyl-D-alanyl-D-alanine => Undecaprenyl-diphospho-N-acetylmuramoyl-L-alanyl-D-glutamyl-meso-2,6-diaminopimeloyl-D-alanyl-D-alanine + UMP in the cytosol. Phospho-N-acetylmuramoyl-pentapeptide-transferase (meso-2,6-diaminopimelate) (EC 2.7.8.13), encoded by mraY.
- UDP-N-acetyl-D-glucosamine + Undecaprenyl-diphospho-N-acetylmuramoyl-L-alanyl-D-glutamyl-meso-2,6-diaminopimeloyl-D-alanyl-D-alanine => H+ + Undecaprenyl-diphospho-N-acetylmuramoyl-(N-acetylglucosamine)-L-ala-D-glu-meso-2,6-diaminopimeloyl-D-ala-D-ala + UDP in the cytosol. UDP-N-acetylglucosamine-N-acetylmuramyl-(pentapeptide)pyrophosphoryl-undecaprenol N-acetylglucosamine transferase (EC 2.4.1.227), encoded by WP_009379931.1.
- Ethanolamine => Acetaldehyde + Ammonium in the cytosol. Ethanolamine ammonia-lyase (EC 4.3.1.7), no gene assigned.
- ATP [cytosol] + CoA [cytosol] + Decanoate (n-C10:0) [periplasm] + H+ [periplasm] => AMP [cytosol] + Decanoyl-CoA (n-C10:0CoA) [cytosol] + H+ [cytosol] + Diphosphate [cytosol]. Fatty-acid-CoA ligase (decanoate transport via vectoral Co-A coupling), encoded by WP_009375559.1 or WP_009376391.1 or WP_009377421.1.
- Decanoyl-CoA (n-C10:0CoA) + H2O => CoA + Decanoate (n-C10:0) + H+ in the cytosol. Fatty-acid-CoA thioesterase (decanoate) (EC 3.1.2.2), encoded by WP_081590938.1.
- ATP [cytosol] + CoA [cytosol] + Dodecanoate (n-C12:0) [periplasm] + H+ [periplasm] => AMP [cytosol] + Dodecanoyl-CoA (n-C12:0CoA) [cytosol] + H+ [cytosol] + Diphosphate [cytosol]. Fatty-acid-CoA ligase (dodecanoate transport via vectoral Co-A coupling), encoded by WP_009375559.1 or WP_009376391.1 or WP_009377421.1.
- Dodecanoyl-CoA (n-C12:0CoA) + H2O => CoA + Dodecanoate (n-C12:0) + H+ in the cytosol. Fatty-acid-CoA thioesterase (dodecanoate) (EC 3.1.2.2), encoded by WP_081590938.1.
- ATP [cytosol] + CoA [cytosol] + H+ [periplasm] + Tetradecanoate (n-C14:0) [periplasm] => AMP [cytosol] + H+ [cytosol] + Diphosphate [cytosol] + Tetradecanoyl-CoA (n-C14:0CoA) [cytosol]. Fatty-acid-CoA ligase (tetradecanoate transport via vectoral Co-A coupling), encoded by WP_009375559.1 or WP_009376391.1 or WP_009377421.1.
- H2O + Tetradecanoyl-CoA (n-C14:0CoA) => CoA + H+ + Tetradecanoate (n-C14:0) in the cytosol. Fatty-acid-CoA thioesterase (tetradecanoate) (EC 3.1.2.2), encoded by WP_081590938.1.
- ATP [cytosol] + CoA [cytosol] + H+ [periplasm] + Tetradecenoate (n-C14:1) [periplasm] => AMP [cytosol] + H+ [cytosol] + Diphosphate [cytosol] + Tetradecenoyl-CoA (n-C14:1CoA) [cytosol]. Fatty-acid-CoA ligase (tetradecenoate transport via vectoral Co-A coupling), encoded by WP_009375559.1 or WP_009376391.1 or WP_009377421.1.
- H2O + Tetradecenoyl-CoA (n-C14:1CoA) => CoA + H+ + Tetradecenoate (n-C14:1) in the cytosol. Fatty-acid-CoA thioesterase (tetradecenoate), encoded by WP_081590938.1.
- ATP [cytosol] + CoA [cytosol] + H+ [periplasm] + Hexadecanoate (n-C16:0) [periplasm] => AMP [cytosol] + H+ [cytosol] + Palmitoyl-CoA (n-C16:0CoA) [cytosol] + Diphosphate [cytosol]. Fatty-acid-CoA ligase (hexadecanoate transport via vectoral Co-A coupling), encoded by WP_009375559.1 or WP_009376391.1 or WP_009377421.1.
- H2O + Palmitoyl-CoA (n-C16:0CoA) => CoA + H+ + Hexadecanoate (n-C16:0) in the cytosol. Fatty-acid-CoA thioesterase (hexadecanoate) (EC 3.1.2.22), encoded by WP_081590938.1.
- ATP [cytosol] + CoA [cytosol] + H+ [periplasm] + Hexadecenoate (n-C16:1) [periplasm] => AMP [cytosol] + H+ [cytosol] + Hexadecenoyl-CoA (n-C16:1CoA) [cytosol] + Diphosphate [cytosol]. Fatty-acid-CoA ligase (hexadecenoate transport via vectoral Co-A coupling), encoded by WP_009375559.1 or WP_009376391.1 or WP_009377421.1.
- H2O + Hexadecenoyl-CoA (n-C16:1CoA) => CoA + H+ + Hexadecenoate (n-C16:1) in the cytosol. Fatty-acid-CoA thioesterase (hexadecenoate), encoded by WP_081590938.1.
- ATP [cytosol] + CoA [cytosol] + H+ [periplasm] + Octadecanoate (n-C18:0) [periplasm] => AMP [cytosol] + H+ [cytosol] + Diphosphate [cytosol] + Stearoyl-CoA (n-C18:0CoA) [cytosol]. Fatty-acid-CoA ligase (octadecanoate transport via vectoral Co-A coupling), encoded by WP_009375559.1 or WP_009376391.1 or WP_009377421.1.
- H2O + Stearoyl-CoA (n-C18:0CoA) => CoA + H+ + Octadecanoate (n-C18:0) in the cytosol. Fatty-acid-CoA thioesterase (octadecanoate) (EC 3.1.2.2), encoded by WP_081590938.1.
- ATP [cytosol] + CoA [cytosol] + H+ [periplasm] + Octadecenoate (n-C18:1) [periplasm] => AMP [cytosol] + H+ [cytosol] + Octadecenoyl-CoA (n-C18:1CoA) [cytosol] + Diphosphate [cytosol]. Fatty-acid-CoA ligase (octadecenoate transport via vectoral Co-A coupling), encoded by WP_009375559.1 or WP_009376391.1 or WP_009377421.1.
- H2O + Octadecenoyl-CoA (n-C18:1CoA) => CoA + H+ + Octadecenoate (n-C18:1) in the cytosol. Fatty-acid-CoA thioesterase (octadecenoate), encoded by WP_081590938.1.
- ATP [cytosol] + CoA [cytosol] + H+ [periplasm] + Hexanoate (n-C6:0) [periplasm] => AMP [cytosol] + H+ [cytosol] + Hexanoyl-CoA (n-C6:0CoA) [cytosol] + Diphosphate [cytosol]. Fatty-acid-CoA ligase (hexanoate transport via vectoral Co-A coupling), encoded by WP_009375559.1 or WP_009376391.1 or WP_009377421.1.
- H2O + Hexanoyl-CoA (n-C6:0CoA) => CoA + H+ + Hexanoate (n-C6:0) in the cytosol. Fatty-acid-CoA thioesterase (hexanoate), encoded by WP_081590938.1.
- ATP [cytosol] + CoA [cytosol] + H+ [periplasm] + Octanoate (n-C8:0) [periplasm] => AMP [cytosol] + H+ [cytosol] + Octanoyl-CoA (n-C8:0CoA) [cytosol] + Diphosphate [cytosol]. Fatty-acid-CoA ligase (octanoate transport via vectoral Co-A coupling), encoded by WP_009375559.1 or WP_009376391.1 or WP_009377421.1.
- H2O + Octanoyl-CoA (n-C8:0CoA) => CoA + H+ + Octanoate (n-C8:0) in the cytosol. Fatty-acid-CoA thioesterase (octanoate), encoded by WP_081590938.1.
- Acetyl-CoA + D-Glucosamine 1-phosphate => N-Acetyl-D-glucosamine 1-phosphate + CoA + H+ in the cytosol. Glucosamine-1-phosphate N-acetyltransferase (EC 2.3.1.157), encoded by WP_009374416.1.
- N-Acetyl-D-glucosamine 1-phosphate + H+ + UTP => Diphosphate + UDP-N-acetyl-D-glucosamine in the cytosol. UDP-N-acetylglucosamine diphosphorylase (EC 2.7.7.23), encoded by WP_009374416.1.
- Phosphoenolpyruvate + UDP-N-acetyl-D-glucosamine => Phosphate + UDP-N-acetyl-3-O-(1-carboxyvinyl)-D-glucosamine in the cytosol. UDP-N-acetylglucosamine 1-carboxyvinyltransferase (EC 2.5.1.7), encoded by WP_009375329.1 or murA.
- H+ + NADPH + UDP-N-acetyl-3-O-(1-carboxyvinyl)-D-glucosamine => NADP+ + UDP-N-acetylmuramate in the cytosol. UDP-N-acetylenolpyruvoylglucosamine reductase (EC 1.3.1.98), encoded by WP_081591022.1.
- L-Alanine + ATP + UDP-N-acetylmuramate => ADP + H+ + Phosphate + UDP-N-acetylmuramoyl-L-alanine in the cytosol. UDP-N-acetylmuramoyl-L-alanine synthetase (EC 6.3.2.8), encoded by WP_009379929.1.
- ATP + D-Glutamate + UDP-N-acetylmuramoyl-L-alanine => ADP + H+ + Phosphate + UDP-N-acetylmuramoyl-L-alanyl-D-glutamate in the cytosol. UDP-N-acetylmuramoyl-L-alanyl-D-glutamate synthetase (EC 6.3.2.9), encoded by WP_009379935.1.
- Meso-2,6-Diaminoheptanedioate + ATP + UDP-N-acetylmuramoyl-L-alanyl-D-glutamate => ADP + H+ + Phosphate + UDP-N-acetylmuramoyl-L-alanyl-D-gamma-glutamyl-meso-2,6-diaminopimelate in the cytosol. UDP-N-acetylmuramoyl-L-alanyl-D-glutamyl-meso-2,6-diaminopimelate synthetase (EC 6.3.2.13), encoded by WP_009379940.1.
- D-Glucose 1-phosphate + H+ + UTP => Diphosphate + UDPglucose in the cytosol. UTP-glucose-1-phosphate uridylyltransferase (irreversible) (EC 2.7.7.9), encoded by WP_040341237.1.
- H2O + 2 NAD+ + UDPglucose => 3 H+ + 2 NADH + UDP-D-glucuronate in the cytosol. UDPglucose 6-dehydrogenase (EC 1.1.1.22), encoded by WP_040341484.1.
- D-Fructose 6-phosphate + L-Glutamine => D-Glucosamine 6-phosphate + L-Glutamate in the cytosol. Glutamine-fructose-6-phosphate transaminase (EC 2.6.1.16), encoded by WP_009376538.1 or WP_040341218.1.
- D-Glucosamine 1-phosphate <=> D-Glucosamine 6-phosphate in the cytosol. Phosphoglucosamine mutase (EC 5.4.2.10), encoded by glmM or WP_009377294.1.
- D-Glutamate <=> L-Glutamate in the cytosol. Glutamate racemase (EC 5.1.1.3), encoded by WP_009377505.1.
- H2O + 1D-myo-Inositol 1-phosphate => Myo-Inositol + Phosphate in the cytosol. Myo-inositol 1-phosphatase (EC 3.1.3.25), encoded by WP_009377451.1.
- H2O + Undecaprenyl diphosphate => H+ + Phosphate + Undecaprenyl phosphate in the cytosol. Undecaprenyl-diphosphatase, encoded by WP_009375845.1.
- GDP-D-mannose + H2O => GMP + 2 H+ + D-Mannose 1-phosphate in the cytosol. GDP-mannose phyrophosphatase (EC 3.6.1.21), no gene assigned.
- GDP + H+ + D-Mannose 1-phosphate => GDP-D-mannose + Phosphate in the cytosol. Mannose-1-phosphate guanylyltransferase (GDP) (EC 2.7.7.22), encoded by I6G93_RS07815.

Subsystem: Cell Envelope Biosynthesis